1918507.0 (lanl/friendlyNets): D-Glutamine and D-glutamate metabolism
Organism: Candidatus Phosphitivorax anaerolimi
3 reactions and 2 genes.
The model file names no subsystems; reactions are grouped by the subsystem or pathway that their identifiers have in BiGG, VMH, KEGG or MetaCyc, so a group may be only a fragment of its pathway.

- ATP + L-Alanine + UDP-MurNAc => UDP-N-acetylmuramoyl-L-alanine + ADP + Phosphate + H+ in the cytosol. UDP-N-acetylmuramate:L-alanine ligase (ADP-forming) (EC 6.3.2.8), encoded by MDA3786739.1.
- ATP + D-Glutamate + UDP-N-acetylmuramoyl-L-alanine => ADP + Phosphate + H+ + UDP-N-acetylmuramoyl-L-alanyl-D-glutamate in the cytosol. UDP-N-acetylmuramoyl-L-alanine:D-glutamate ligase(ADP-forming) (EC 6.3.2.9), no gene assigned.
- L-Glutamate <=> D-Glutamate in the cytosol. glutamate racemase (EC 5.1.1.3), encoded by MDA3786199.1.